One subsystem of C3R15 (sirno/niche_expansion_data), a genome-scale metabolic model of an organism or community that the file does not name: 11 reactions and 7 genes.
The model file names no subsystems; reactions are grouped by the subsystem or pathway that their identifiers have in BiGG, VMH, KEGG or MetaCyc, so a group may be only a fragment of its pathway.

1. Murein D,D-carboxypeptidase (murein5p4p) (periplasm), EC 3.4.16.4
   H2O + Two linked disacharide pentapeptide and tetrapeptide murein units (uncrosslinked, middle of chain) => D-Alanine + Two linked disacharide tetrapeptide murein units (uncrosslinked, middle of chain)  (periplasm)

2. Murein D,D-carboxypeptidase (murein5p3p) (periplasm), EC 3.4.16.4
   H2O + Two linked disacharide pentapeptide and tripeptide murein units (uncrosslinked, middle of chain) => D-Alanine + Two linked disacharide tetrapeptide and tripeptide murein units (uncrosslinked, middle of chain)  (periplasm)

3. Murein L,D-carboxypeptidase (murein4p3p) (periplasm), EC 3.4.17.13
   H2O + Two linked disacharide tetrapeptide and tripeptide murein units (uncrosslinked, middle of chain) => D-Alanine + Two linked disacharide tripeptide murein units (uncrosslinked, middle of chain)  (periplasm)

4. Murein polymerizing transglycosylase
   2 Undecaprenyl-diphospho-N-acetylmuramoyl-(N-acetylglucosamine)-L-ala-D-glu-meso-2,6-diaminopimeloyl-D-ala-D-ala [cytosol] => 2 H+ [cytosol] + 2 Undecaprenyl diphosphate [cytosol] + Two linked disacharide pentapeptide murein units (uncrosslinked, middle of chain) [periplasm]
   Genes: SEED_fig_6666666_289271_peg_1953 or SEED_fig_6666666_289271_peg_2220 or SEED_fig_6666666_289271_peg_250 or SEED_fig_6666666_289271_peg_2729 or SEED_fig_6666666_289271_peg_2782 or SEED_fig_6666666_289271_peg_2920 or (SEED_fig_6666666_289271_peg_1953 and SEED_fig_6666666_289271_peg_2220) or (SEED_fig_6666666_289271_peg_2220 and SEED_fig_6666666_289271_peg_2729)

5. Murein crosslinking transpeptidase 1A:(A2pm->D-ala) (periplasm)
   Two linked disacharide pentapeptide murein units (uncrosslinked, middle of chain) => D-Alanine + Two disacharide linked murein units, pentapeptide crosslinked tetrapeptide (A2pm->D-ala) (middle of chain)  (periplasm)
   Genes: SEED_fig_6666666_289271_peg_1953 or SEED_fig_6666666_289271_peg_885

6. Murein L,D-carboxypeptidase (murein5px4p) (periplasm), EC 3.4.17.13
   H2O + Two disacharide linked murein units, pentapeptide crosslinked tetrapeptide (A2pm->D-ala) (middle of chain) => D-Alanyl-D-alanine + Two disacharide linked murein units, tripeptide crosslinked tetrapeptide (A2pm->D-ala) (middle of chain)  (periplasm)

7. Murein crosslinking transpeptidase 1B:(A2pm->A2pm) (periplasm)
   Two linked disacharide pentapeptide murein units (uncrosslinked, middle of chain) => D-Alanyl-D-alanine + Two disacharide linked murein units, pentapeptide corsslinked tripeptide (A2pm->A2pm) (middle of chain)  (periplasm)
   Genes: SEED_fig_6666666_289271_peg_1953 or SEED_fig_6666666_289271_peg_885

8. Murein L,D-carboxypeptidase (murein5px3p) (periplasm), EC 3.4.17.13
   H2O + Two disacharide linked murein units, pentapeptide corsslinked tripeptide (A2pm->A2pm) (middle of chain) => D-Alanyl-D-alanine + Two disacharide linked murein units, tripeptide crosslinked tripeptide (A2pm->A2pm) (middle of chain)  (periplasm)

9. Murein polymerizing transglycosylase 2 (three linked units)
   Undecaprenyl-diphospho-N-acetylmuramoyl-(N-acetylglucosamine)-L-ala-D-glu-meso-2,6-diaminopimeloyl-D-ala-D-ala [cytosol] + Two linked disacharide pentapeptide murein units (uncrosslinked, middle of chain) [periplasm] => H+ [cytosol] + Undecaprenyl diphosphate [cytosol] + Three linked disacharide pentapeptide murein units (uncrosslinked, middle of chain) [periplasm]
   Genes: SEED_fig_6666666_289271_peg_1953 or SEED_fig_6666666_289271_peg_2220 or SEED_fig_6666666_289271_peg_2729 or SEED_fig_6666666_289271_peg_2782 or (SEED_fig_6666666_289271_peg_1953 and SEED_fig_6666666_289271_peg_2220) or (SEED_fig_6666666_289271_peg_2220 and SEED_fig_6666666_289271_peg_2729)

10. Murein crosslinking transpeptidase 1A:(A2pm->D-ala) (periplasm)
   Three linked disacharide pentapeptide murein units (uncrosslinked, middle of chain) => 2 D-Alanine + Three disacharide linked murein units (pentapeptide crosslinked tetrapeptide (A2pm->D-ala) tetrapeptide corsslinked tetrapeptide (A2pm->D-ala)) (middle of chain)  (periplasm)
   Genes: SEED_fig_6666666_289271_peg_1953 or SEED_fig_6666666_289271_peg_885

11. Murein D,D-carboxypeptidase (murein5px4px4p) (periplasm), EC 3.4.16.4
   H2O + Three disacharide linked murein units (pentapeptide crosslinked tetrapeptide (A2pm->D-ala) tetrapeptide corsslinked tetrapeptide (A2pm->D-ala)) (middle of chain) => D-Alanine + Three disacharide linked murein units (tetrapeptide crosslinked tetrapeptide (A2pm->D-ala) & tetrapeptide corsslinked tetrapeptide (A2pm->D-ala)) (middle of chain)  (periplasm)

Genes: SEED_fig_6666666_289271_peg_1953, SEED_fig_6666666_289271_peg_885, SEED_fig_6666666_289271_peg_2220, SEED_fig_6666666_289271_peg_250, SEED_fig_6666666_289271_peg_2729, SEED_fig_6666666_289271_peg_2782, SEED_fig_6666666_289271_peg_2920

Subsystem: Murein Biosynthesis